model_iCHO2291 (LewisLabUCSD/iCHO3K): GLUTATHIONE METABOLISM
Organism: an organism or community that the file does not name
20 reactions and 18 genes.

- 2 Reduced glutathione + Hydrogen peroxide → 2 H2O + Oxidized glutathione in the extracellular space. glutathione peroxidase (e) (EC 1.11.1.9), encoded by (100766810) or (100764638) or (100766519).
- H2O + Reduced glutathione → L-cysteinylglycine + L-glutamate(1-) in the extracellular space. gamma-glutamyltranspeptidase (extracellular) (EC 3.4.11.4), encoded by 100763802 or 100764088 or 100758668 or 100752303.
- H2O + L-cysteinylglycine → L-cysteine + Glycine in the extracellular space. alanyl aminopeptidase (cys-gly) (e) (EC 3.4.11.2), encoded by 100751632.
- H2O + L-cysteinylglycine → Glycine + L-cysteine in the cytosol. alanyl aminopeptidase (cys-gly) (EC 3.4.11.2), encoded by 100751632.
- ATP(4-) + L-glutamate(1-) + L-cysteine → H+ + ADP(3-) + phosphate + gamma-L-Glutamyl-L-cysteine in the cytosol. Gamma-glutamylcysteine synthetase (EC 6.3.2.2), encoded by 100752019 and 100750530.
- ATP(4-) + Glycine + gamma-L-Glutamyl-L-cysteine → H+ + ADP(3-) + phosphate + Reduced glutathione in the cytosol. glutathione synthetase (EC 6.3.2.3), encoded by 100753200.
- Hydrogen peroxide + 2 Reduced glutathione → 2 H2O + Oxidized glutathione in the cytosol. glutathione peroxidase (EC 1.11.1.9), encoded by (100751356) or (100771188) or (100765235) or (100756109).
- H+ + NADPH(-4) + Oxidized glutathione → NADP(-3) + 2 Reduced glutathione in the cytosol. glutathione oxidoreductase (EC 1.8.1.7), encoded by 100757970.
- H2O [cytosol] + ATP(4-) [cytosol] + Reduced glutathione [cytosol] → H+ [cytosol] + ADP(3-) [cytosol] + phosphate [cytosol] + Reduced glutathione [mitochondrion]. Glutathione transport into mitochondria, no gene assigned.
- Hydrogen peroxide + 2 Reduced glutathione → 2 H2O + Oxidized glutathione in the mitochondrion. glutathione peroxidase, mitochondria (EC 1.11.1.9), encoded by 100765235.
- H+ + NADPH(-4) + Oxidized glutathione → NADP(-3) + 2 Reduced glutathione in the mitochondrion. glutathione oxidoreductase (EC 1.8.1.7), encoded by 100757970.
- NAD(1-) + 2 Reduced glutathione ⇌ H+ + NADH(2-) + Oxidized glutathione in the mitochondrion. glutathione:NAD+ oxidoreductase (mitochondrial) (EC 1.8.1.7), encoded by 100757970.
- L-alanine [cytosol] + Reduced glutathione [cytosol] → L-cysteinylglycine [extracellular space] + 5-L-Glutamyl-L-alanine [extracellular space]. g-glutamyltransferase (e) (EC 2.3.2.2), encoded by 100763802.
- 5-L-Glutamyl-L-alanine [extracellular space] → L-alanine [cytosol] + 5-oxoprolinate [cytosol]. gamma-glutamylcyclotransferase (EC 2.3.2.4), encoded by 100774679.
- 2 H2O + ATP(4-) + 5-oxoprolinate → H+ + ADP(3-) + phosphate + L-glutamate(1-) in the cytosol. 5-Oxoproline amidohydrolase (ATP-hydrolysing) (ir) (EC 3.5.2.9), encoded by 100752451.
- NAD(1-) + 2 Reduced glutathione ⇌ H+ + NADH(2-) + Oxidized glutathione in the cytosol. glutathione:NAD+ oxidoreductase (EC 1.8.1.7), encoded by 100757970.
- NAD(1-) + S-(hydroxymethyl)glutathione(1-) ⇌ H+ + NADH(2-) + S-formylglutathionate(1-) in the cytosol. S-(hydroxymethyl)glutathione dehydrogenase (EC 1.1.1.284), no gene assigned.
- H2O + Reduced glutathione → L-glutamate(1-) + L-cysteinylglycine in the cytosol. Gamma glutamyltransferase (EC 3.4.11.4), encoded by 100763802 or 100764088 or 100758668 or 100752303.
- formaldehyde + Reduced glutathione ⇌ S-(hydroxymethyl)glutathione(1-) in the cytosol. S-(hydroxymethyl)glutathione synthase (EC 4.4.1.22), no gene assigned.
- gamma-L-Glutamyl-L-cysteine → 5-oxoprolinate + L-cysteine in the cytosol. (5-L-Glutamyl)-L-amino-acid 5-glutamyltransferase (cyclizing) (EC 2.3.2.4), encoded by 100774679.